One subsystem of S55_minglc_871_04-11-2021 (andreas-wagner-uzh/community-assembly-2022), a genome-scale metabolic model of an organism or community that the file does not name: 3 reactions.
The model file names no subsystems; reactions are grouped by the subsystem or pathway that their identifiers have in BiGG, VMH, KEGG or MetaCyc, so a group may be only a fragment of its pathway.

reaction | equation | compartment | EC | gene rule | PMID
3-hydroxypropanoate:NAD+ oxidoreductase | NAD + 3hpp ⇌ NADH + H+ + 3-Oxopropanoate | cytosol | - | - | -
3-Aminopropanoate:2-oxoglutarate aminotransferase | 2-Oxoglutarate + ala-B ⇌ L-Glutamate + 3-Oxopropanoate | cytosol | - | - | -
3-Oxopropanoate:NAD+ oxidoreductase (decarboxylating, | NAD + CoA + 3-Oxopropanoate → NADH + CO2 + Acetyl-CoA + H+ | cytosol | - | - | -

Subsystem: beta-Alanine metabolism